ecModel_batch (SysBioChalmers/EnzymeConstrained_humanModels): Eicosanoid metabolism (part 2 of 2)
Organism: Homo sapiens
295 reactions and 43 genes.

- 0.00023148 prot_Q9ULC5 [extracellular] + pmet_RE3335M_REV [mitochondria] -> 6,7-dihydro-5-oxo-12-epi-LTB4 [mitochondria] + ATP [mitochondria] + CoA [mitochondria]. Long-Chain-Fatty-Acid- Coenzyme A Ligase (reversible) (No5), encoded by ACSL5.
- 0.0095785 prot_O95573 [extracellular] + pmet_RE3335M [mitochondria] -> 5-oxo-12(R)-hydroxy-eicosa-(8E,10E,14Z)-trienoyl-CoA [mitochondria] + AMP [mitochondria] + PPi [mitochondria]. Long-Chain-Fatty-Acid- Coenzyme A Ligase (No2), encoded by ACSL3.
- 0.0095785 prot_P33121 [extracellular] + pmet_RE3335M [mitochondria] -> 5-oxo-12(R)-hydroxy-eicosa-(8E,10E,14Z)-trienoyl-CoA [mitochondria] + AMP [mitochondria] + PPi [mitochondria]. Long-Chain-Fatty-Acid- Coenzyme A Ligase (No3), encoded by ACSL1.
- 0.0095785 prot_Q9UKU0 [extracellular] + pmet_RE3335M [mitochondria] -> 5-oxo-12(R)-hydroxy-eicosa-(8E,10E,14Z)-trienoyl-CoA [mitochondria] + AMP [mitochondria] + PPi [mitochondria]. Long-Chain-Fatty-Acid- Coenzyme A Ligase (No4), encoded by ACSL6.
- 0.0095785 prot_Q9ULC5 [extracellular] + pmet_RE3335M [mitochondria] -> 5-oxo-12(R)-hydroxy-eicosa-(8E,10E,14Z)-trienoyl-CoA [mitochondria] + AMP [mitochondria] + PPi [mitochondria]. Long-Chain-Fatty-Acid- Coenzyme A Ligase (No5), encoded by ACSL5.
- 6,7-dihydro-5-oxo-12-epi-LTB4 + ATP + CoA -> pmet_RE3335R in the endoplasmic reticulum. Long-Chain-Fatty-Acid- Coenzyme A Ligase (arm), encoded by ACSL4 or ACSL3 or SLC27A2 or ACSL1 or ACSL6 or ACSL5.
- 0.0095785 prot_O60488 [extracellular] + pmet_RE3335R [endoplasmic reticulum] -> 5-oxo-12(R)-hydroxy-eicosa-(8E,10E,14Z)-trienoyl-CoA [endoplasmic reticulum] + AMP [endoplasmic reticulum] + PPi [endoplasmic reticulum]. Long-Chain-Fatty-Acid- Coenzyme A Ligase (No1), encoded by ACSL4.
- 5-oxo-12(R)-hydroxy-eicosa-(8E,10E,14Z)-trienoyl-CoA + AMP + PPi -> pmet_RE3335R_REV in the endoplasmic reticulum. Long-Chain-Fatty-Acid- Coenzyme A Ligase (reversible) (arm), encoded by ACSL4 or ACSL3 or SLC27A2 or ACSL1 or ACSL6 or ACSL5.
- 0.00023148 prot_O60488 [extracellular] + pmet_RE3335R_REV [endoplasmic reticulum] -> 6,7-dihydro-5-oxo-12-epi-LTB4 [endoplasmic reticulum] + ATP [endoplasmic reticulum] + CoA [endoplasmic reticulum]. Long-Chain-Fatty-Acid- Coenzyme A Ligase (reversible) (No1), encoded by ACSL4.
- 0.00023148 prot_O95573 [extracellular] + pmet_RE3335R_REV [endoplasmic reticulum] -> 6,7-dihydro-5-oxo-12-epi-LTB4 [endoplasmic reticulum] + ATP [endoplasmic reticulum] + CoA [endoplasmic reticulum]. Long-Chain-Fatty-Acid- Coenzyme A Ligase (reversible) (No2), encoded by ACSL3.
- 0.00023148 prot_O14975 [extracellular] + pmet_RE3335R_REV [endoplasmic reticulum] -> 6,7-dihydro-5-oxo-12-epi-LTB4 [endoplasmic reticulum] + ATP [endoplasmic reticulum] + CoA [endoplasmic reticulum]. Long-Chain-Fatty-Acid- Coenzyme A Ligase (reversible) (No3), encoded by SLC27A2.
- 0.00023148 prot_P33121 [extracellular] + pmet_RE3335R_REV [endoplasmic reticulum] -> 6,7-dihydro-5-oxo-12-epi-LTB4 [endoplasmic reticulum] + ATP [endoplasmic reticulum] + CoA [endoplasmic reticulum]. Long-Chain-Fatty-Acid- Coenzyme A Ligase (reversible) (No4), encoded by ACSL1.
- 0.00023148 prot_Q9UKU0 [extracellular] + pmet_RE3335R_REV [endoplasmic reticulum] -> 6,7-dihydro-5-oxo-12-epi-LTB4 [endoplasmic reticulum] + ATP [endoplasmic reticulum] + CoA [endoplasmic reticulum]. Long-Chain-Fatty-Acid- Coenzyme A Ligase (reversible) (No5), encoded by ACSL6.
- 0.00023148 prot_Q9ULC5 [extracellular] + pmet_RE3335R_REV [endoplasmic reticulum] -> 6,7-dihydro-5-oxo-12-epi-LTB4 [endoplasmic reticulum] + ATP [endoplasmic reticulum] + CoA [endoplasmic reticulum]. Long-Chain-Fatty-Acid- Coenzyme A Ligase (reversible) (No6), encoded by ACSL5.
- 0.0095785 prot_O95573 [extracellular] + pmet_RE3335R [endoplasmic reticulum] -> 5-oxo-12(R)-hydroxy-eicosa-(8E,10E,14Z)-trienoyl-CoA [endoplasmic reticulum] + AMP [endoplasmic reticulum] + PPi [endoplasmic reticulum]. Long-Chain-Fatty-Acid- Coenzyme A Ligase (No2), encoded by ACSL3.
- 0.0095785 prot_O14975 [extracellular] + pmet_RE3335R [endoplasmic reticulum] -> 5-oxo-12(R)-hydroxy-eicosa-(8E,10E,14Z)-trienoyl-CoA [endoplasmic reticulum] + AMP [endoplasmic reticulum] + PPi [endoplasmic reticulum]. Long-Chain-Fatty-Acid- Coenzyme A Ligase (No3), encoded by SLC27A2.
- 0.0095785 prot_P33121 [extracellular] + pmet_RE3335R [endoplasmic reticulum] -> 5-oxo-12(R)-hydroxy-eicosa-(8E,10E,14Z)-trienoyl-CoA [endoplasmic reticulum] + AMP [endoplasmic reticulum] + PPi [endoplasmic reticulum]. Long-Chain-Fatty-Acid- Coenzyme A Ligase (No4), encoded by ACSL1.
- 0.0095785 prot_Q9UKU0 [extracellular] + pmet_RE3335R [endoplasmic reticulum] -> 5-oxo-12(R)-hydroxy-eicosa-(8E,10E,14Z)-trienoyl-CoA [endoplasmic reticulum] + AMP [endoplasmic reticulum] + PPi [endoplasmic reticulum]. Long-Chain-Fatty-Acid- Coenzyme A Ligase (No5), encoded by ACSL6.
- 0.0095785 prot_Q9ULC5 [extracellular] + pmet_RE3335R [endoplasmic reticulum] -> 5-oxo-12(R)-hydroxy-eicosa-(8E,10E,14Z)-trienoyl-CoA [endoplasmic reticulum] + AMP [endoplasmic reticulum] + PPi [endoplasmic reticulum]. Long-Chain-Fatty-Acid- Coenzyme A Ligase (No6), encoded by ACSL5.
- 6,7-dihydro-5-oxo-12-epi-LTB4 + ATP + CoA -> pmet_RE3335X in the peroxisome. Long-Chain-Fatty-Acid- Coenzyme A Ligase (arm), encoded by ACSL4 or ACSL3 or SLC27A2 or ACSL1 or ACSL6 or ACSL5.
- 0.0095785 prot_O60488 [extracellular] + pmet_RE3335X [peroxisome] -> 5-oxo-12(R)-hydroxy-eicosa-(8E,10E,14Z)-trienoyl-CoA [peroxisome] + AMP [peroxisome] + PPi [peroxisome]. Long-Chain-Fatty-Acid- Coenzyme A Ligase (No1), encoded by ACSL4.
- 5-oxo-12(R)-hydroxy-eicosa-(8E,10E,14Z)-trienoyl-CoA + AMP + PPi -> pmet_RE3335X_REV in the peroxisome. Long-Chain-Fatty-Acid- Coenzyme A Ligase (reversible) (arm), encoded by ACSL4 or ACSL3 or SLC27A2 or ACSL1 or ACSL6 or ACSL5.
- 0.00023148 prot_O60488 [extracellular] + pmet_RE3335X_REV [peroxisome] -> 6,7-dihydro-5-oxo-12-epi-LTB4 [peroxisome] + ATP [peroxisome] + CoA [peroxisome]. Long-Chain-Fatty-Acid- Coenzyme A Ligase (reversible) (No1), encoded by ACSL4.
- 0.00023148 prot_O95573 [extracellular] + pmet_RE3335X_REV [peroxisome] -> 6,7-dihydro-5-oxo-12-epi-LTB4 [peroxisome] + ATP [peroxisome] + CoA [peroxisome]. Long-Chain-Fatty-Acid- Coenzyme A Ligase (reversible) (No2), encoded by ACSL3.
- 0.00023148 prot_O14975 [extracellular] + pmet_RE3335X_REV [peroxisome] -> 6,7-dihydro-5-oxo-12-epi-LTB4 [peroxisome] + ATP [peroxisome] + CoA [peroxisome]. Long-Chain-Fatty-Acid- Coenzyme A Ligase (reversible) (No3), encoded by SLC27A2.
- 0.00023148 prot_P33121 [extracellular] + pmet_RE3335X_REV [peroxisome] -> 6,7-dihydro-5-oxo-12-epi-LTB4 [peroxisome] + ATP [peroxisome] + CoA [peroxisome]. Long-Chain-Fatty-Acid- Coenzyme A Ligase (reversible) (No4), encoded by ACSL1.
- 0.00023148 prot_Q9UKU0 [extracellular] + pmet_RE3335X_REV [peroxisome] -> 6,7-dihydro-5-oxo-12-epi-LTB4 [peroxisome] + ATP [peroxisome] + CoA [peroxisome]. Long-Chain-Fatty-Acid- Coenzyme A Ligase (reversible) (No5), encoded by ACSL6.
- 0.00023148 prot_Q9ULC5 [extracellular] + pmet_RE3335X_REV [peroxisome] -> 6,7-dihydro-5-oxo-12-epi-LTB4 [peroxisome] + ATP [peroxisome] + CoA [peroxisome]. Long-Chain-Fatty-Acid- Coenzyme A Ligase (reversible) (No6), encoded by ACSL5.
- 0.0095785 prot_O95573 [extracellular] + pmet_RE3335X [peroxisome] -> 5-oxo-12(R)-hydroxy-eicosa-(8E,10E,14Z)-trienoyl-CoA [peroxisome] + AMP [peroxisome] + PPi [peroxisome]. Long-Chain-Fatty-Acid- Coenzyme A Ligase (No2), encoded by ACSL3.
- 0.0095785 prot_O14975 [extracellular] + pmet_RE3335X [peroxisome] -> 5-oxo-12(R)-hydroxy-eicosa-(8E,10E,14Z)-trienoyl-CoA [peroxisome] + AMP [peroxisome] + PPi [peroxisome]. Long-Chain-Fatty-Acid- Coenzyme A Ligase (No3), encoded by SLC27A2.
- 0.0095785 prot_P33121 [extracellular] + pmet_RE3335X [peroxisome] -> 5-oxo-12(R)-hydroxy-eicosa-(8E,10E,14Z)-trienoyl-CoA [peroxisome] + AMP [peroxisome] + PPi [peroxisome]. Long-Chain-Fatty-Acid- Coenzyme A Ligase (No4), encoded by ACSL1.
- 0.0095785 prot_Q9UKU0 [extracellular] + pmet_RE3335X [peroxisome] -> 5-oxo-12(R)-hydroxy-eicosa-(8E,10E,14Z)-trienoyl-CoA [peroxisome] + AMP [peroxisome] + PPi [peroxisome]. Long-Chain-Fatty-Acid- Coenzyme A Ligase (No5), encoded by ACSL6.
- 0.0095785 prot_Q9ULC5 [extracellular] + pmet_RE3335X [peroxisome] -> 5-oxo-12(R)-hydroxy-eicosa-(8E,10E,14Z)-trienoyl-CoA [peroxisome] + AMP [peroxisome] + PPi [peroxisome]. Long-Chain-Fatty-Acid- Coenzyme A Ligase (No6), encoded by ACSL5.
- NAD+ [cytosol] + 3(S),12(R)-dihydroxy-5-oxo-eicosa-(8E,10E,14Z)-trienoyl-CoA [cytosol] + 1.5288e-07 prot_Q99714 [extracellular] -> H+ [cytosol] + NADH [cytosol] + 3,5-dioxo-12(R)-hydroxy-eicosa-(8E,10E,14Z)-trienoyl-CoA [cytosol]. 3-Hydroxyacyl Coenzyme A Dehydrogenase (No1), encoded by HSD17B10.
- H+ [cytosol] + NADH [cytosol] + 3,5-dioxo-12(R)-hydroxy-eicosa-(8E,10E,14Z)-trienoyl-CoA [cytosol] + 5.4466e-07 prot_Q99714 [extracellular] -> NAD+ [cytosol] + 3(S),12(R)-dihydroxy-5-oxo-eicosa-(8E,10E,14Z)-trienoyl-CoA [cytosol]. 3-Hydroxyacyl Coenzyme A Dehydrogenase (reversible) (No1), encoded by HSD17B10.
- H2O + 3-oxo-10(R)-hydroxy-octadeca-(6E,8E,12Z)-trienoyl-CoA -> pmet_RE3339C in the cytosol. Palmitoyl Coenzyme A Hydrolase (arm), encoded by BAAT or ACOT1 or ACOT6.
- 8.4175e-07 prot_Q14032 [extracellular] + pmet_RE3339C [cytosol] -> 3-oxo-10(R)-hydroxy-octadeca-(6E,8E,12Z)-trienoate [cytosol] + CoA [cytosol] + H+ [cytosol]. Palmitoyl Coenzyme A Hydrolase (No1), encoded by BAAT.
- 3-oxo-10(R)-hydroxy-octadeca-(6E,8E,12Z)-trienoate + CoA + H+ -> pmet_RE3339C_REV in the cytosol. Palmitoyl Coenzyme A Hydrolase (reversible) (arm), encoded by BAAT or ACOT1 or ACOT6.
- 8.4175e-07 prot_Q14032 [extracellular] + pmet_RE3339C_REV [cytosol] -> H2O [cytosol] + 3-oxo-10(R)-hydroxy-octadeca-(6E,8E,12Z)-trienoyl-CoA [cytosol]. Palmitoyl Coenzyme A Hydrolase (reversible) (No1), encoded by BAAT.
- 8.4175e-07 prot_Q86TX2 [extracellular] + pmet_RE3339C_REV [cytosol] -> H2O [cytosol] + 3-oxo-10(R)-hydroxy-octadeca-(6E,8E,12Z)-trienoyl-CoA [cytosol]. Palmitoyl Coenzyme A Hydrolase (reversible) (No2), encoded by ACOT1.
- 1.5964e-07 prot_Q3I5F7 [extracellular] + pmet_RE3339C_REV [cytosol] -> H2O [cytosol] + 3-oxo-10(R)-hydroxy-octadeca-(6E,8E,12Z)-trienoyl-CoA [cytosol]. Palmitoyl Coenzyme A Hydrolase (reversible) (No3), encoded by ACOT6.
- 8.4175e-07 prot_Q86TX2 [extracellular] + pmet_RE3339C [cytosol] -> 3-oxo-10(R)-hydroxy-octadeca-(6E,8E,12Z)-trienoate [cytosol] + CoA [cytosol] + H+ [cytosol]. Palmitoyl Coenzyme A Hydrolase (No2), encoded by ACOT1.
- 1.5964e-07 prot_Q3I5F7 [extracellular] + pmet_RE3339C [cytosol] -> 3-oxo-10(R)-hydroxy-octadeca-(6E,8E,12Z)-trienoate [cytosol] + CoA [cytosol] + H+ [cytosol]. Palmitoyl Coenzyme A Hydrolase (No3), encoded by ACOT6.
- NAD+ [cytosol] + 3(S),12(S)-dihydroxy-5-oxo-eicosa-(8E,10E,14Z)-trienoyl-CoA [cytosol] + 1.5288e-07 prot_Q99714 [extracellular] -> H+ [cytosol] + NADH [cytosol] + 3,5-dioxo-12(S)-hydroxy-eicosa-(8E,10E,14Z)-trienoyl-CoA [cytosol]. 3-Hydroxyacyl Coenzyme A Dehydrogenase (No1), encoded by HSD17B10.
- H+ [cytosol] + NADH [cytosol] + 3,5-dioxo-12(S)-hydroxy-eicosa-(8E,10E,14Z)-trienoyl-CoA [cytosol] + 5.4466e-07 prot_Q99714 [extracellular] -> NAD+ [cytosol] + 3(S),12(S)-dihydroxy-5-oxo-eicosa-(8E,10E,14Z)-trienoyl-CoA [cytosol]. 3-Hydroxyacyl Coenzyme A Dehydrogenase (reversible) (No1), encoded by HSD17B10.
- H2O + 3-oxo-10(S)-hydroxy-octadeca-(6E,8E,12Z)-trienoyl-CoA -> pmet_RE3343C in the cytosol. Palmitoyl Coenzyme A Hydrolase (arm), encoded by BAAT or ACOT1 or ACOT6.
- 8.4175e-07 prot_Q14032 [extracellular] + pmet_RE3343C [cytosol] -> 3-oxo-10(S)-hydroxy-octadeca-(6E,8E,12Z)-trienoate [cytosol] + CoA [cytosol] + H+ [cytosol]. Palmitoyl Coenzyme A Hydrolase (No1), encoded by BAAT.
- 3-oxo-10(S)-hydroxy-octadeca-(6E,8E,12Z)-trienoate + CoA + H+ -> pmet_RE3343C_REV in the cytosol. Palmitoyl Coenzyme A Hydrolase (reversible) (arm), encoded by BAAT or ACOT1 or ACOT6.
- 8.4175e-07 prot_Q14032 [extracellular] + pmet_RE3343C_REV [cytosol] -> H2O [cytosol] + 3-oxo-10(S)-hydroxy-octadeca-(6E,8E,12Z)-trienoyl-CoA [cytosol]. Palmitoyl Coenzyme A Hydrolase (reversible) (No1), encoded by BAAT.
- 8.4175e-07 prot_Q86TX2 [extracellular] + pmet_RE3343C_REV [cytosol] -> H2O [cytosol] + 3-oxo-10(S)-hydroxy-octadeca-(6E,8E,12Z)-trienoyl-CoA [cytosol]. Palmitoyl Coenzyme A Hydrolase (reversible) (No2), encoded by ACOT1.
- 1.5964e-07 prot_Q3I5F7 [extracellular] + pmet_RE3343C_REV [cytosol] -> H2O [cytosol] + 3-oxo-10(S)-hydroxy-octadeca-(6E,8E,12Z)-trienoyl-CoA [cytosol]. Palmitoyl Coenzyme A Hydrolase (reversible) (No3), encoded by ACOT6.
- 8.4175e-07 prot_Q86TX2 [extracellular] + pmet_RE3343C [cytosol] -> 3-oxo-10(S)-hydroxy-octadeca-(6E,8E,12Z)-trienoate [cytosol] + CoA [cytosol] + H+ [cytosol]. Palmitoyl Coenzyme A Hydrolase (No2), encoded by ACOT1.
- 1.5964e-07 prot_Q3I5F7 [extracellular] + pmet_RE3343C [cytosol] -> 3-oxo-10(S)-hydroxy-octadeca-(6E,8E,12Z)-trienoate [cytosol] + CoA [cytosol] + H+ [cytosol]. Palmitoyl Coenzyme A Hydrolase (No3), encoded by ACOT6.
- H+ + NADPH + O2 + 10,11-dihydro-12-epi-LTB4 -> pmet_RE3434R in the endoplasmic reticulum. Leukotriene-B4 20-Monooxygenase (arm), encoded by CYP4F22 or CYP4F2 or CYP4F3.
- 0.00010808 prot_Q6NT55 [extracellular] + pmet_RE3434R [endoplasmic reticulum] -> 20-OH-10,11-dihydro-LTB4 [endoplasmic reticulum] + H2O [endoplasmic reticulum] + NADP+ [endoplasmic reticulum]. Leukotriene-B4 20-Monooxygenase (No1), encoded by CYP4F22.
- 0.0006065 prot_P78329 [extracellular] + pmet_RE3434R [endoplasmic reticulum] -> 20-OH-10,11-dihydro-LTB4 [endoplasmic reticulum] + H2O [endoplasmic reticulum] + NADP+ [endoplasmic reticulum]. Leukotriene-B4 20-Monooxygenase (No2), encoded by CYP4F2.
- 9.1075e-06 prot_Q08477 [extracellular] + pmet_RE3434R [endoplasmic reticulum] -> 20-OH-10,11-dihydro-LTB4 [endoplasmic reticulum] + H2O [endoplasmic reticulum] + NADP+ [endoplasmic reticulum]. Leukotriene-B4 20-Monooxygenase (No3), encoded by CYP4F3.
- H2O + 3(S),10(R)-OH-octadeca-6-trans-4,12-cis-trienoyl-CoA -> pmet_RE3444C in the cytosol. Palmitoyl Coenzyme A Hydrolase (arm), encoded by BAAT or ACOT1 or ACOT6.
- 8.4175e-07 prot_Q14032 [extracellular] + pmet_RE3444C [cytosol] -> CoA [cytosol] + H+ [cytosol] + 3(S),10(R)-OH-octadeca-6-trans-4,12-cis-trienoate [cytosol]. Palmitoyl Coenzyme A Hydrolase (No1), encoded by BAAT.
- CoA + H+ + 3(S),10(R)-OH-octadeca-6-trans-4,12-cis-trienoate -> pmet_RE3444C_REV in the cytosol. Palmitoyl Coenzyme A Hydrolase (reversible) (arm), encoded by BAAT or ACOT1 or ACOT6.
- 8.4175e-07 prot_Q14032 [extracellular] + pmet_RE3444C_REV [cytosol] -> H2O [cytosol] + 3(S),10(R)-OH-octadeca-6-trans-4,12-cis-trienoyl-CoA [cytosol]. Palmitoyl Coenzyme A Hydrolase (reversible) (No1), encoded by BAAT.
- 8.4175e-07 prot_Q86TX2 [extracellular] + pmet_RE3444C_REV [cytosol] -> H2O [cytosol] + 3(S),10(R)-OH-octadeca-6-trans-4,12-cis-trienoyl-CoA [cytosol]. Palmitoyl Coenzyme A Hydrolase (reversible) (No2), encoded by ACOT1.
- 1.5964e-07 prot_Q3I5F7 [extracellular] + pmet_RE3444C_REV [cytosol] -> H2O [cytosol] + 3(S),10(R)-OH-octadeca-6-trans-4,12-cis-trienoyl-CoA [cytosol]. Palmitoyl Coenzyme A Hydrolase (reversible) (No3), encoded by ACOT6.
- 8.4175e-07 prot_Q86TX2 [extracellular] + pmet_RE3444C [cytosol] -> CoA [cytosol] + H+ [cytosol] + 3(S),10(R)-OH-octadeca-6-trans-4,12-cis-trienoate [cytosol]. Palmitoyl Coenzyme A Hydrolase (No2), encoded by ACOT1.
- 1.5964e-07 prot_Q3I5F7 [extracellular] + pmet_RE3444C [cytosol] -> CoA [cytosol] + H+ [cytosol] + 3(S),10(R)-OH-octadeca-6-trans-4,12-cis-trienoate [cytosol]. Palmitoyl Coenzyme A Hydrolase (No3), encoded by ACOT6.
- 10,11-dihydro-12-epi-LTB4 + ATP + CoA -> pmet_RE3446M in the mitochondria. Long-Chain-Fatty-Acid- Coenzyme A Ligase (arm), encoded by ACSL4 or ACSL3 or ACSL1 or ACSL6 or ACSL5.
- 0.0095785 prot_O60488 [extracellular] + pmet_RE3446M [mitochondria] -> 10,11-dihydro-LTB4-CoA [mitochondria] + AMP [mitochondria] + PPi [mitochondria]. Long-Chain-Fatty-Acid- Coenzyme A Ligase (No1), encoded by ACSL4.
- 10,11-dihydro-LTB4-CoA + AMP + PPi -> pmet_RE3446M_REV in the mitochondria. Long-Chain-Fatty-Acid- Coenzyme A Ligase (reversible) (arm), encoded by ACSL4 or ACSL3 or ACSL1 or ACSL6 or ACSL5.
- 0.00023148 prot_O60488 [extracellular] + pmet_RE3446M_REV [mitochondria] -> 10,11-dihydro-12-epi-LTB4 [mitochondria] + ATP [mitochondria] + CoA [mitochondria]. Long-Chain-Fatty-Acid- Coenzyme A Ligase (reversible) (No1), encoded by ACSL4.
- 0.00023148 prot_O95573 [extracellular] + pmet_RE3446M_REV [mitochondria] -> 10,11-dihydro-12-epi-LTB4 [mitochondria] + ATP [mitochondria] + CoA [mitochondria]. Long-Chain-Fatty-Acid- Coenzyme A Ligase (reversible) (No2), encoded by ACSL3.
- 0.00023148 prot_P33121 [extracellular] + pmet_RE3446M_REV [mitochondria] -> 10,11-dihydro-12-epi-LTB4 [mitochondria] + ATP [mitochondria] + CoA [mitochondria]. Long-Chain-Fatty-Acid- Coenzyme A Ligase (reversible) (No3), encoded by ACSL1.
- 0.00023148 prot_Q9UKU0 [extracellular] + pmet_RE3446M_REV [mitochondria] -> 10,11-dihydro-12-epi-LTB4 [mitochondria] + ATP [mitochondria] + CoA [mitochondria]. Long-Chain-Fatty-Acid- Coenzyme A Ligase (reversible) (No4), encoded by ACSL6.
- 0.00023148 prot_Q9ULC5 [extracellular] + pmet_RE3446M_REV [mitochondria] -> 10,11-dihydro-12-epi-LTB4 [mitochondria] + ATP [mitochondria] + CoA [mitochondria]. Long-Chain-Fatty-Acid- Coenzyme A Ligase (reversible) (No5), encoded by ACSL5.
- 0.0095785 prot_O95573 [extracellular] + pmet_RE3446M [mitochondria] -> 10,11-dihydro-LTB4-CoA [mitochondria] + AMP [mitochondria] + PPi [mitochondria]. Long-Chain-Fatty-Acid- Coenzyme A Ligase (No2), encoded by ACSL3.
- 0.0095785 prot_P33121 [extracellular] + pmet_RE3446M [mitochondria] -> 10,11-dihydro-LTB4-CoA [mitochondria] + AMP [mitochondria] + PPi [mitochondria]. Long-Chain-Fatty-Acid- Coenzyme A Ligase (No3), encoded by ACSL1.
- 0.0095785 prot_Q9UKU0 [extracellular] + pmet_RE3446M [mitochondria] -> 10,11-dihydro-LTB4-CoA [mitochondria] + AMP [mitochondria] + PPi [mitochondria]. Long-Chain-Fatty-Acid- Coenzyme A Ligase (No4), encoded by ACSL6.
- 0.0095785 prot_Q9ULC5 [extracellular] + pmet_RE3446M [mitochondria] -> 10,11-dihydro-LTB4-CoA [mitochondria] + AMP [mitochondria] + PPi [mitochondria]. Long-Chain-Fatty-Acid- Coenzyme A Ligase (No5), encoded by ACSL5.
- ATP + CoA + 10,11-dihydro-12-epi-LTB4 -> pmet_RE3446R in the endoplasmic reticulum. Long-Chain-Fatty-Acid- Coenzyme A Ligase (arm), encoded by ACSL4 or ACSL3 or SLC27A2 or ACSL1 or ACSL6 or ACSL5.
- 0.0095785 prot_O60488 [extracellular] + pmet_RE3446R [endoplasmic reticulum] -> 10,11-dihydro-LTB4-CoA [endoplasmic reticulum] + AMP [endoplasmic reticulum] + PPi [endoplasmic reticulum]. Long-Chain-Fatty-Acid- Coenzyme A Ligase (No1), encoded by ACSL4.
- 10,11-dihydro-LTB4-CoA + AMP + PPi -> pmet_RE3446R_REV in the endoplasmic reticulum. Long-Chain-Fatty-Acid- Coenzyme A Ligase (reversible) (arm), encoded by ACSL4 or ACSL3 or SLC27A2 or ACSL1 or ACSL6 or ACSL5.
- 0.00023148 prot_O60488 [extracellular] + pmet_RE3446R_REV [endoplasmic reticulum] -> ATP [endoplasmic reticulum] + CoA [endoplasmic reticulum] + 10,11-dihydro-12-epi-LTB4 [endoplasmic reticulum]. Long-Chain-Fatty-Acid- Coenzyme A Ligase (reversible) (No1), encoded by ACSL4.
- 0.00023148 prot_O95573 [extracellular] + pmet_RE3446R_REV [endoplasmic reticulum] -> ATP [endoplasmic reticulum] + CoA [endoplasmic reticulum] + 10,11-dihydro-12-epi-LTB4 [endoplasmic reticulum]. Long-Chain-Fatty-Acid- Coenzyme A Ligase (reversible) (No2), encoded by ACSL3.
- 0.00023148 prot_O14975 [extracellular] + pmet_RE3446R_REV [endoplasmic reticulum] -> ATP [endoplasmic reticulum] + CoA [endoplasmic reticulum] + 10,11-dihydro-12-epi-LTB4 [endoplasmic reticulum]. Long-Chain-Fatty-Acid- Coenzyme A Ligase (reversible) (No3), encoded by SLC27A2.
- 0.00023148 prot_P33121 [extracellular] + pmet_RE3446R_REV [endoplasmic reticulum] -> ATP [endoplasmic reticulum] + CoA [endoplasmic reticulum] + 10,11-dihydro-12-epi-LTB4 [endoplasmic reticulum]. Long-Chain-Fatty-Acid- Coenzyme A Ligase (reversible) (No4), encoded by ACSL1.
- 0.00023148 prot_Q9UKU0 [extracellular] + pmet_RE3446R_REV [endoplasmic reticulum] -> ATP [endoplasmic reticulum] + CoA [endoplasmic reticulum] + 10,11-dihydro-12-epi-LTB4 [endoplasmic reticulum]. Long-Chain-Fatty-Acid- Coenzyme A Ligase (reversible) (No5), encoded by ACSL6.
- 0.00023148 prot_Q9ULC5 [extracellular] + pmet_RE3446R_REV [endoplasmic reticulum] -> ATP [endoplasmic reticulum] + CoA [endoplasmic reticulum] + 10,11-dihydro-12-epi-LTB4 [endoplasmic reticulum]. Long-Chain-Fatty-Acid- Coenzyme A Ligase (reversible) (No6), encoded by ACSL5.
- 0.0095785 prot_O95573 [extracellular] + pmet_RE3446R [endoplasmic reticulum] -> 10,11-dihydro-LTB4-CoA [endoplasmic reticulum] + AMP [endoplasmic reticulum] + PPi [endoplasmic reticulum]. Long-Chain-Fatty-Acid- Coenzyme A Ligase (No2), encoded by ACSL3.
- 0.0095785 prot_O14975 [extracellular] + pmet_RE3446R [endoplasmic reticulum] -> 10,11-dihydro-LTB4-CoA [endoplasmic reticulum] + AMP [endoplasmic reticulum] + PPi [endoplasmic reticulum]. Long-Chain-Fatty-Acid- Coenzyme A Ligase (No3), encoded by SLC27A2.
- 0.0095785 prot_P33121 [extracellular] + pmet_RE3446R [endoplasmic reticulum] -> 10,11-dihydro-LTB4-CoA [endoplasmic reticulum] + AMP [endoplasmic reticulum] + PPi [endoplasmic reticulum]. Long-Chain-Fatty-Acid- Coenzyme A Ligase (No4), encoded by ACSL1.
- 0.0095785 prot_Q9UKU0 [extracellular] + pmet_RE3446R [endoplasmic reticulum] -> 10,11-dihydro-LTB4-CoA [endoplasmic reticulum] + AMP [endoplasmic reticulum] + PPi [endoplasmic reticulum]. Long-Chain-Fatty-Acid- Coenzyme A Ligase (No5), encoded by ACSL6.
- 0.0095785 prot_Q9ULC5 [extracellular] + pmet_RE3446R [endoplasmic reticulum] -> 10,11-dihydro-LTB4-CoA [endoplasmic reticulum] + AMP [endoplasmic reticulum] + PPi [endoplasmic reticulum]. Long-Chain-Fatty-Acid- Coenzyme A Ligase (No6), encoded by ACSL5.
- 10,11-dihydro-12-epi-LTB4 + ATP + CoA -> pmet_RE3446X in the peroxisome. Long-Chain-Fatty-Acid- Coenzyme A Ligase (arm), encoded by ACSL4 or ACSL3 or SLC27A2 or ACSL1 or ACSL6 or ACSL5.
- 0.0095785 prot_O60488 [extracellular] + pmet_RE3446X [peroxisome] -> 10,11-dihydro-LTB4-CoA [peroxisome] + AMP [peroxisome] + PPi [peroxisome]. Long-Chain-Fatty-Acid- Coenzyme A Ligase (No1), encoded by ACSL4.
- 10,11-dihydro-LTB4-CoA + AMP + PPi -> pmet_RE3446X_REV in the peroxisome. Long-Chain-Fatty-Acid- Coenzyme A Ligase (reversible) (arm), encoded by ACSL4 or ACSL3 or SLC27A2 or ACSL1 or ACSL6 or ACSL5.
- 0.00023148 prot_O60488 [extracellular] + pmet_RE3446X_REV [peroxisome] -> 10,11-dihydro-12-epi-LTB4 [peroxisome] + ATP [peroxisome] + CoA [peroxisome]. Long-Chain-Fatty-Acid- Coenzyme A Ligase (reversible) (No1), encoded by ACSL4.
- 0.00023148 prot_O95573 [extracellular] + pmet_RE3446X_REV [peroxisome] -> 10,11-dihydro-12-epi-LTB4 [peroxisome] + ATP [peroxisome] + CoA [peroxisome]. Long-Chain-Fatty-Acid- Coenzyme A Ligase (reversible) (No2), encoded by ACSL3.
- 0.00023148 prot_O14975 [extracellular] + pmet_RE3446X_REV [peroxisome] -> 10,11-dihydro-12-epi-LTB4 [peroxisome] + ATP [peroxisome] + CoA [peroxisome]. Long-Chain-Fatty-Acid- Coenzyme A Ligase (reversible) (No3), encoded by SLC27A2.
- 0.00023148 prot_P33121 [extracellular] + pmet_RE3446X_REV [peroxisome] -> 10,11-dihydro-12-epi-LTB4 [peroxisome] + ATP [peroxisome] + CoA [peroxisome]. Long-Chain-Fatty-Acid- Coenzyme A Ligase (reversible) (No4), encoded by ACSL1.
- 0.00023148 prot_Q9UKU0 [extracellular] + pmet_RE3446X_REV [peroxisome] -> 10,11-dihydro-12-epi-LTB4 [peroxisome] + ATP [peroxisome] + CoA [peroxisome]. Long-Chain-Fatty-Acid- Coenzyme A Ligase (reversible) (No5), encoded by ACSL6.
- 0.00023148 prot_Q9ULC5 [extracellular] + pmet_RE3446X_REV [peroxisome] -> 10,11-dihydro-12-epi-LTB4 [peroxisome] + ATP [peroxisome] + CoA [peroxisome]. Long-Chain-Fatty-Acid- Coenzyme A Ligase (reversible) (No6), encoded by ACSL5.
- 0.0095785 prot_O95573 [extracellular] + pmet_RE3446X [peroxisome] -> 10,11-dihydro-LTB4-CoA [peroxisome] + AMP [peroxisome] + PPi [peroxisome]. Long-Chain-Fatty-Acid- Coenzyme A Ligase (No2), encoded by ACSL3.
- 0.0095785 prot_O14975 [extracellular] + pmet_RE3446X [peroxisome] -> 10,11-dihydro-LTB4-CoA [peroxisome] + AMP [peroxisome] + PPi [peroxisome]. Long-Chain-Fatty-Acid- Coenzyme A Ligase (No3), encoded by SLC27A2.
- 0.0095785 prot_P33121 [extracellular] + pmet_RE3446X [peroxisome] -> 10,11-dihydro-LTB4-CoA [peroxisome] + AMP [peroxisome] + PPi [peroxisome]. Long-Chain-Fatty-Acid- Coenzyme A Ligase (No4), encoded by ACSL1.
- 0.0095785 prot_Q9UKU0 [extracellular] + pmet_RE3446X [peroxisome] -> 10,11-dihydro-LTB4-CoA [peroxisome] + AMP [peroxisome] + PPi [peroxisome]. Long-Chain-Fatty-Acid- Coenzyme A Ligase (No5), encoded by ACSL6.
- 0.0095785 prot_Q9ULC5 [extracellular] + pmet_RE3446X [peroxisome] -> 10,11-dihydro-LTB4-CoA [peroxisome] + AMP [peroxisome] + PPi [peroxisome]. Long-Chain-Fatty-Acid- Coenzyme A Ligase (No6), encoded by ACSL5.
- NAD+ [cytosol] + 3(S),5(S),12(R)-trihydroxy-eicosa-8-trans-6,14-cis-trienoyl-CoA [cytosol] + 1.5288e-07 prot_Q99714 [extracellular] -> H+ [cytosol] + NADH [cytosol] + 3-oxo-5(S),12(R)-dihydroxy-eicosa-8-trans-6,14-cis-trienoyl-CoA [cytosol]. 3-Hydroxyacyl Coenzyme A Dehydrogenase (No1), encoded by HSD17B10.
- H+ [cytosol] + NADH [cytosol] + 3-oxo-5(S),12(R)-dihydroxy-eicosa-8-trans-6,14-cis-trienoyl-CoA [cytosol] + 5.4466e-07 prot_Q99714 [extracellular] -> NAD+ [cytosol] + 3(S),5(S),12(R)-trihydroxy-eicosa-8-trans-6,14-cis-trienoyl-CoA [cytosol]. 3-Hydroxyacyl Coenzyme A Dehydrogenase (reversible) (No1), encoded by HSD17B10.
- H2O + 18-CoA-18-oxo-dinor-LTB4 -> pmet_RE3560C in the cytosol. Palmitoyl Coenzyme A Hydrolase (arm), encoded by BAAT or ACOT1 or ACOT6.
- 8.4175e-07 prot_Q14032 [extracellular] + pmet_RE3560C [cytosol] -> CoA [cytosol] + H+ [cytosol] + omega-carboxy-trinor-LTB4 [cytosol]. Palmitoyl Coenzyme A Hydrolase (No1), encoded by BAAT.
- CoA + H+ + omega-carboxy-trinor-LTB4 -> pmet_RE3560C_REV in the cytosol. Palmitoyl Coenzyme A Hydrolase (reversible) (arm), encoded by BAAT or ACOT1 or ACOT6.
- 8.4175e-07 prot_Q14032 [extracellular] + pmet_RE3560C_REV [cytosol] -> H2O [cytosol] + 18-CoA-18-oxo-dinor-LTB4 [cytosol]. Palmitoyl Coenzyme A Hydrolase (reversible) (No1), encoded by BAAT.
- 8.4175e-07 prot_Q86TX2 [extracellular] + pmet_RE3560C_REV [cytosol] -> H2O [cytosol] + 18-CoA-18-oxo-dinor-LTB4 [cytosol]. Palmitoyl Coenzyme A Hydrolase (reversible) (No2), encoded by ACOT1.
- 1.5964e-07 prot_Q3I5F7 [extracellular] + pmet_RE3560C_REV [cytosol] -> H2O [cytosol] + 18-CoA-18-oxo-dinor-LTB4 [cytosol]. Palmitoyl Coenzyme A Hydrolase (reversible) (No3), encoded by ACOT6.
- 8.4175e-07 prot_Q86TX2 [extracellular] + pmet_RE3560C [cytosol] -> CoA [cytosol] + H+ [cytosol] + omega-carboxy-trinor-LTB4 [cytosol]. Palmitoyl Coenzyme A Hydrolase (No2), encoded by ACOT1.
- 1.5964e-07 prot_Q3I5F7 [extracellular] + pmet_RE3560C [cytosol] -> CoA [cytosol] + H+ [cytosol] + omega-carboxy-trinor-LTB4 [cytosol]. Palmitoyl Coenzyme A Hydrolase (No3), encoded by ACOT6.
- NAD+ [cytosol] + 20-CoA-20-oxo-18r-hydroxy-LTB4 [cytosol] + 1.5288e-07 prot_Q99714 [extracellular] -> H+ [cytosol] + NADH [cytosol] + 18,20-dioxo-20-CoA-LTB4 [cytosol]. 3-Hydroxyacyl Coenzyme A Dehydrogenase (No1), encoded by HSD17B10.
- H+ [cytosol] + NADH [cytosol] + 18,20-dioxo-20-CoA-LTB4 [cytosol] + 5.4466e-07 prot_Q99714 [extracellular] -> NAD+ [cytosol] + 20-CoA-20-oxo-18r-hydroxy-LTB4 [cytosol]. 3-Hydroxyacyl Coenzyme A Dehydrogenase (reversible) (No1), encoded by HSD17B10.
- prostaglandin H1 [nucleus] + 3.7037e-06 prot_Q15185 [extracellular] -> prostaglandin E1 [nucleus]. Prostaglandin-E Synthase (No1), encoded by PTGES3.
- prostaglandin E1 [nucleus] + 3.7037e-06 prot_Q15185 [extracellular] -> prostaglandin H1 [nucleus]. Prostaglandin-E Synthase (reversible) (No1), encoded by PTGES3.
- H+ [mitochondria] + NADPH [mitochondria] + 12-oxo-20-carboxy-LTB4 [mitochondria] + 1.5518e-06 prot_Q9BTZ2 [extracellular] -> NADP+ [mitochondria] + 12-oxo-10,11-dihydro-20-COOH-LTB4 [mitochondria]. Carbonyl Reductase (NADPH) (No1), encoded by DHRS4.
- NADP+ [mitochondria] + 12-oxo-10,11-dihydro-20-COOH-LTB4 [mitochondria] + 1.1431e-06 prot_Q9BTZ2 [extracellular] -> H+ [mitochondria] + NADPH [mitochondria] + 12-oxo-20-carboxy-LTB4 [mitochondria]. Carbonyl Reductase (NADPH) (reversible) (No1), encoded by DHRS4.
- H+ [peroxisome] + NADPH [peroxisome] + 12-oxo-20-carboxy-LTB4 [peroxisome] + 1.5518e-06 prot_Q9BTZ2 [extracellular] -> NADP+ [peroxisome] + 12-oxo-10,11-dihydro-20-COOH-LTB4 [peroxisome]. Carbonyl Reductase (NADPH) (No1), encoded by DHRS4.
- NADP+ [peroxisome] + 12-oxo-10,11-dihydro-20-COOH-LTB4 [peroxisome] + 1.1431e-06 prot_Q9BTZ2 [extracellular] -> H+ [peroxisome] + NADPH [peroxisome] + 12-oxo-20-carboxy-LTB4 [peroxisome]. Carbonyl Reductase (NADPH) (reversible) (No1), encoded by DHRS4.
- NAD+ [cytosol] + prostaglandin F2alpha [cytosol] + 5.9102e-06 prot_P15428 [extracellular] -> H+ [cytosol] + NADH [cytosol] + 15-Keto-Prostaglandin F2A [cytosol]. Formation of 15-Keto-Prostaglandin F2A (No1), encoded by HPGD.
- H+ [cytosol] + NADH [cytosol] + 15-Keto-Prostaglandin F2A [cytosol] + 5.5556e-06 prot_P15428 [extracellular] -> NAD+ [cytosol] + prostaglandin F2alpha [cytosol]. Formation of 15-Keto-Prostaglandin F2A (reversible) (No1), encoded by HPGD.